Membrane Lipid Metabolism in an organism or community that the file does not name
Subsystem of SRR9206137.asm1 (Gibbons-Lab/2021_microbiome_course_data), a genome-scale metabolic model of an organism or community that the file does not name. It holds 28 reactions and 14 genes.
The model file names no subsystems; reactions are grouped by the subsystem or pathway that their identifiers have in BiGG, VMH, KEGG or MetaCyc, so a group may be only a fragment of its pathway.

1. Acetyl-CoA C-acetyltransferase, EC 2.3.1.9
   2 Acetyl-CoA <-> Acetoacetyl-CoA + CoA  (cytosol)

2. 3-hydroxyacyl-CoA dehydrogenase (acetoacetyl-CoA), EC 1.1.1.35
   Acetoacetyl-CoA + H+ + NADH <-> (S)-3-Hydroxybutanoyl-CoA + NAD+  (cytosol)

3. 3-hydroxyacyl-CoA dehydratase (3-hydroxybutanoyl-CoA), EC 4.2.1.150, 4.2.1.17, 4.2.1.55
   (S)-3-Hydroxybutanoyl-CoA <-> Crotonoyl-CoA + H2O  (cytosol)
   Genes: k141_10_80

4. Acyl-CoA dehydrogenase (butanoyl-CoA)
   Crotonoyl-CoA + FADH2 -> Butanoyl-CoA + FAD  (cytosol)
   Genes: k141_7_276 or k141_7_277 or k141_7_278

5. Acetyl-CoA C-acyltransferase (butanoyl-CoA) (r), EC 2.3.1.16, 2.3.1.9
   Acetyl-CoA + Butanoyl-CoA <-> 3-Oxohexanoyl-CoA + CoA  (cytosol)

6. Acyl-CoA dehydrogenase (butanoyl-CoA), EC 1.3.3.6, 1.3.8.1, 1.3.8.7, 1.3.99.-, 1.3.99.3
   Butanoyl-CoA + FAD -> Crotonoyl-CoA + FADH2  (cytosol)
   Genes: k141_7_278

7. Acetyl-CoA carboxylase, EC 6.4.1.2
   Acetyl-CoA + ATP + Bicarbonate -> ADP + H+ + Malonyl CoA + Phosphate  (cytosol)
   Genes: k141_26_128 or k141_65_101 or k141_65_102 or k141_87_15 or (k141_65_100 and k141_87_15) or (k141_65_101 and k141_7_206) or (k141_7_187 and k141_87_15) or (k141_7_206 and k141_87_15) or (k141_87_15 and k141_87_17) or (k141_7_187 and k141_87_15 and k141_87_17)

8. Malonyl-CoA-ACP transacylase, EC 2.3.1.-, 2.3.1.0, 2.3.1.39, 2.3.1.85, 2.3.1.86
   Acyl carrier protein + Malonyl CoA <-> CoA + Malonyl-[acyl-carrier protein]  (cytosol)
   Genes: k141_105_100 or (k141_105_100 and k141_155_68)

9. Acyl-CoA dehydrogenase (hexanoyl-CoA), EC 1.3.99.3
   FAD + Hexanoyl-CoA (n-C6:0CoA) <-> FADH2 + Trans-Hex-2-enoyl-CoA  (cytosol)
   Genes: k141_7_278

10. 3-hydroxyacyl-CoA dehydratase (3-hydroxyhexanoyl-CoA), EC 4.2.1.17, 4.2.1.74
   (S)-3-Hydroxyhexanoyl-CoA <-> H2O + Trans-Hex-2-enoyl-CoA  (cytosol)
   Genes: k141_10_80

11. Acyl-CoA dehydrogenase (octanoyl-CoA), EC 1.3.3.6, 1.3.8.7, 1.3.8.8, 1.3.99.-, 1.3.99.3
   FAD + Octanoyl-CoA (n-C8:0CoA) <-> FADH2 + Trans-Oct-2-enoyl-CoA  (cytosol)
   Genes: k141_7_278

12. 3-hydroxyacyl-CoA dehydratase (3-hydroxyoctanoyl-CoA), EC 4.2.1.17, 4.2.1.74
   (S)-3-Hydroxyoctanoyl-CoA <-> H2O + Trans-Oct-2-enoyl-CoA  (cytosol)
   Genes: k141_10_80

13. Acyl-CoA dehydrogenase (decanoyl-CoA), EC 1.3.99.3
   Decanoyl-CoA (n-C10:0CoA) + FAD <-> Trans-Dec-2-enoyl-CoA + FADH2  (cytosol)
   Genes: k141_7_278

14. 3-hydroxyacyl-CoA dehydratase (3-hydroxydecanoyl-CoA), EC 4.2.1.17, 4.2.1.74
   (S)-3-Hydroxydecanoyl-CoA <-> Trans-Dec-2-enoyl-CoA + H2O  (cytosol)
   Genes: k141_10_80

15. Acyl-CoA dehydrogenase (dodecanoyl-CoA), EC 1.3.3.6, 1.3.8.7, 1.3.8.8, 1.3.99.-, 1.3.99.3
   Dodecanoyl-CoA (n-C12:0CoA) + FAD <-> Trans-Dodec-2-enoyl-CoA + FADH2  (cytosol)
   Genes: k141_7_278

16. 3-hydroxyacyl-CoA dehydratase (3-hydroxydodecanoyl-CoA), EC 4.2.1.17, 4.2.1.74
   (S)-3-Hydroxydodecanoyl-CoA <-> Trans-Dodec-2-enoyl-CoA + H2O  (cytosol)
   Genes: k141_10_80

17. Acyl-CoA dehydrogenase (tetradecanoyl-CoA), EC 1.3.3.6, 1.3.8.7, 1.3.8.8, 1.3.8.9, 1.3.99.-, 1.3.99.3
   FAD + Tetradecanoyl-CoA (n-C14:0CoA) <-> FADH2 + Trans-Tetradec-2-enoyl-CoA  (cytosol)
   Genes: k141_7_278

18. 3-cis-2-trans-enoyl-CoA isomerase, EC 5.3.3.8
   Tetradecenoyl-CoA (n-C14:1CoA) <-> Trans-Tetradec-2-enoyl-CoA  (cytosol)
   Genes: k141_10_80

19. 3-hydroxyacyl-CoA dehydratase (3-hydroxytetradecanoyl-CoA), EC 4.2.1.17, 4.2.1.74
   (S)-3-Hydroxytetradecanoyl-CoA <-> H2O + Trans-Tetradec-2-enoyl-CoA  (cytosol)
   Genes: k141_10_80

20. Acyl-CoA dehydrogenase (hexadecanoyl-CoA), EC 1.3.3.6, 1.3.8.7, 1.3.8.8, 1.3.8.9, 1.3.99.-, 1.3.99.3
   FAD + Palmitoyl-CoA (n-C16:0CoA) <-> FADH2 + Trans-Hexadec-2-enoyl-CoA  (cytosol)
   Genes: k141_7_278

21. 3-cis-2-trans-enoyl-CoA isomerase, EC 5.3.3.8
   Hexadecenoyl-CoA (n-C16:1CoA) <-> Trans-Hexadec-2-enoyl-CoA  (cytosol)
   Genes: k141_10_80

22. 3-hydroxyacyl-CoA dehydratase (3-hydroxyhexadecanoyl-CoA), EC 4.2.1.17, 4.2.1.74
   (S)-3-Hydroxyhexadecanoyl-CoA <-> H2O + Trans-Hexadec-2-enoyl-CoA  (cytosol)
   Genes: k141_10_80

23. Acyl-CoA dehydrogenase (octadecanoyl-CoA)
   FAD + Stearoyl-CoA (n-C18:0CoA) <-> FADH2 + Trans-Octadec-2-enoyl-CoA  (cytosol)
   Genes: k141_7_278

24. 3-cis-2-trans-enoyl-CoA isomerase, EC 5.3.3.8
   Octadecenoyl-CoA (n-C18:1CoA) <-> Trans-Octadec-2-enoyl-CoA  (cytosol)
   Genes: k141_10_80

25. 3-hydroxyacyl-CoA dehydratase (3-hydroxyoctadecanoyl-CoA), EC 4.2.1.134, 4.2.1.17
   (S)-3-Hydroxyoctadecanoyl-CoA <-> H2O + Trans-Octadec-2-enoyl-CoA  (cytosol)
   Genes: k141_10_80

26. 3-hydroxyacyl-CoA dehydratase (3-hydroxypentanoyl-CoA)
   3-Hydroxypentoyl-CoA <-> H2O + Pent-2-enoyl-CoA  (cytosol)
   Genes: k141_10_80

27. 3-hydroxyacyl-CoA dehydrogenase (3-oxooctadecanoyl-CoA), peroxisomal, EC 1.1.1.35
   3-Oxooctadecanoyl-CoA + H+ + NADH <-> (S)-3-Hydroxyoctadecanoyl-CoA + NAD+  (cytosol)

28. 3-hydroxyacyl-CoA dehydrogenase (3-oxooctadecanoyl-CoA), EC 1.1.1.35
   (S)-3-Hydroxyoctadecanoyl-CoA + NAD+ -> 3-Oxooctadecanoyl-CoA + H+ + NADH  (cytosol)
   Genes: k141_10_80

Genes: k141_26_128, k141_65_101, k141_65_102, k141_87_15, k141_65_100, k141_7_206, k141_7_187, k141_87_17, k141_7_278, k141_7_276, k141_7_277, k141_10_80, k141_105_100, k141_155_68